One subsystem of Path2Models BMID000000142221, a genome-scale metabolic model of Corynebacterium pseudotuberculosis (strain 1002): 23 reactions and 19 genes.
The model assigns no subsystems; reactions are grouped by the KEGG pathway of their KEGG reaction, so a group may be only a fragment of its pathway. Arrows are two-way because the pipeline did not curate directions.

reaction | equation | compartment | EC | gene rule | PMID
oxalosuccinate carboxy-lyase (2-oxoglutarate-forming) | H(+) + oxalatosuccinate(3-) ⇌ CO(2) + 2-oxoglutarate | intracellular | 1.1.1.41, 1.1.1.42, 4.1.1.- | Cp1002_0456 | -
Isocitrate:NAD+ oxidoreductase (decarboxylating) | NAD(+) + isocitrate(3-) ⇌ NADH(2-) + CO(2) + 2-oxoglutarate | intracellular | 1.1.1.286, 1.1.1.41 | Cp1002_0456 | -
2-oxoglutarate:ferredoxin oxidoreductase (decarboxylating) | 2 H(+) + CO(2) + 2 reduced ferredoxin + succinyl-CoA(5-) ⇌ CoA + 2 oxidized ferredoxin + 2-oxoglutarate | intracellular | 1.2.7.3 | Cp1002_0240 or Cp1002_0472 | -
R00621 | 2 H(+) + 2-oxoglutarate + Thiamine diphosphate ⇌ CO(2) + 3-Carboxy-1-hydroxypropyl-ThPP | intracellular | 1.2.4.2 | Cp1002_0240 or Cp1002_0472 | -
R03316 | [Dihydrolipoyllysine-residue succinyltransferase] S-succinyldihydrolipoyllysine + Thiamine diphosphate ⇌ 3-Carboxy-1-hydroxypropyl-ThPP + Enzyme N6-(lipoyl)lysine | intracellular | 1.2.4.2 | Cp1002_0240 or Cp1002_0472 | -
R03270 | H(+) + [Dihydrolipoyllysine-residue acetyltransferase] S-acetyldihydrolipoyllysine + Thiamine diphosphate ⇌ 2-Hydroxyethyl-ThPP + Enzyme N6-(lipoyl)lysine | intracellular | 1.2.4.1 | Cp1002_1496 or Cp1002_0240 or Cp1002_0472 | -
pyruvate:thiamin diphosphate acetaldehydetransferase (decarboxylating) | H(+) + H(+) + pyruvate + Thiamine diphosphate ⇌ CO(2) + 2-Hydroxyethyl-ThPP | intracellular | 1.2.4.1, 2.2.1.6, 4.1.1.1 | Cp1002_1496 or Cp1002_0889 or Cp1002_0240 or Cp1002_0472 | -
GTP:oxaloacetate carboxy-lyase (adding GTP;phosphoenolpyruvate-forming) | H(+) + oxaloacetate + GTP ⇌ CO(2) + GDP(2-) + phosphoenolpyruvate | intracellular | 4.1.1.32 | Cp1002_1942 or Cp1002_1103 | -
ITP:oxaloacetate carboxy-lyase (adding ITP; phosphoenolpyruvate-forming) | H(+) + CO(2) + phosphoenolpyruvate + IDP ⇌ ITP(3-) + oxaloacetate | intracellular | 4.1.1.32, 4.1.1.49 | Cp1002_1942 or Cp1002_1103 | -
acetyl-CoA:oxaloacetate C-acetyltransferase (thioester-hydrolysing) | H2O + acetyl-CoA(4-) + oxaloacetate ⇌ H(+) + CoA + citrate | intracellular | 2.3.3.1, 2.3.3.3, 4.1.3.7 | Cp1002_0604 or Cp1002_0651 or Cp1002_1158 | -
citrate hydro-lyase (cis-aconitate-forming) | H2O + cis-aconitate(3-) ⇌ citrate | intracellular | 4.2.1.3, 4.2.1.4 | Cp1002_1075 | -
acetyl-CoA:oxaloacetate C-acetyltransferase [(pro-S)-carboxymethyl-forming, ADP-phosphorylating] | CoA + citrate + ATP ⇌ acetyl-CoA(4-) + oxaloacetate + ADP + phosphate | intracellular | 2.3.3.8, 4.1.3.6 | Cp1002_0604 or Cp1002_0651 or Cp1002_1158 | -
pyruvate:ferredoxin 2-oxidoreductase (CoA-acetylating) | H(+) + CO(2) + reduced ferredoxin + acetyl-CoA(4-) ⇌ CoA + oxidized ferredoxin + pyruvate | intracellular | 1.2.7.-, 1.2.7.1 | Cp1002_0240 or Cp1002_0252 or Cp1002_0472 or Cp1002_1496 | -
Pyruvate:carbon-dioxide ligase (ADP-forming) | pyruvate + ATP + bicarbonate ⇌ H(+) + oxaloacetate + ADP + phosphate | intracellular | 6.4.1.1 | Cp1002_0473 or Cp1002_0569 | -
(S)-malate:NAD+ oxidoreductase | H(+) + NADH(2-) + oxaloacetate ⇌ NAD(+) + (S)-malate | intracellular | 1.1.1.299, 1.1.1.37, 1.1.1.38 | Cp1002_1594 | -
(S)-malate hydro-lyase (fumarate-forming) | H2O + fumarate(2-) ⇌ (S)-malate | intracellular | 4.2.1.2 | Cp1002_0738 | -
enzyme N6-(dihydrolipoyl)lysine:NAD+ oxidoreductase | H(+) + NADH(2-) + Enzyme N6-(lipoyl)lysine ⇌ dihydrolipoylprotein + NAD(+) | intracellular | 1.8.1.4 | Cp1002_0240 or Cp1002_0472 or Cp1002_1496 | -
succinyl-CoA:enzyme N6-(dihydrolipoyl)lysine S-succinyltransferase | dihydrolipoylprotein + succinyl-CoA(5-) ⇌ CoA + [Dihydrolipoyllysine-residue succinyltransferase] S-succinyldihydrolipoyllysine | intracellular | 2.3.1.61 | Cp1002_0240 or Cp1002_0472 | -
acetyl-CoA:enzyme N6-(dihydrolipoyl)lysine S-acetyltransferase | dihydrolipoylprotein + acetyl-CoA(4-) ⇌ CoA + [Dihydrolipoyllysine-residue acetyltransferase] S-acetyldihydrolipoyllysine | intracellular | 2.3.1.12 | Cp1002_0240 or Cp1002_0472 or Cp1002_1496 | -
ATP:oxaloacetate carboxy-lyase (transphosphorylating;phosphoenolpyruvate-forming) | CO(2) + ADP + phosphoenolpyruvate ⇌ ATP + oxaloacetate | intracellular | 4.1.1.49 | Cp1002_1103 or Cp1002_1942 | -
Isocitrate:NADP+ oxidoreductase | H(+) + oxalatosuccinate(3-) + NADPH ⇌ NADP(+) + isocitrate(3-) | intracellular | 1.1.1.42 | Cp1002_0456 | -
isocitrate hydro-lyase (cis-aconitate-forming) | H2O + cis-aconitate(3-) ⇌ isocitrate(3-) | intracellular | 4.2.1.3 | Cp1002_1075 | -
Succinate:ubiquinone oxidoreductase | succinate(2-) + Ubiquinone ⇌ Ubiquinol + fumarate(2-) | intracellular | 1.3.5.1 | Cp1002_0242 or Cp1002_0243 or Cp1002_0244 | -

Subsystem: Citrate cycle (TCA cycle)